Homologous recombination - Sporosarcina sp. FA9
KEGG pathway spoq03440
Organism: Sporosarcina sp. FA9 (Prokaryotes > Bacteria > Bacilli > Sporosarcina)
Projected from a reference pathway through KEGG orthologs, so not all of it need apply to this organism.
Only part of this genome's gene assignments is listed here.
Class: Genetic Information Processing > Replication and repair

Genes
* recG (ACP8HH_06485): ATP-dependent DNA helicase RecG [K03655; EC 5.6.2.4]
